Path2Models BMID000000142219: genome-scale metabolic model of Bifidobacterium thermophilum RBL67
Generated automatically from KEGG and MetaCyc with the SuBliMinaL Toolbox for the Path2Models project (PMID 24180668). The file also holds 659 placeholder transport steps without genes, one for each metabolite, which are not listed.

The model has 614 reactions, 1262 metabolites and 340 genes. Metabolites by compartment: intracellular 616, extracellular 613, biomass 33.
The model assigns no subsystems; reactions are grouped by the KEGG pathway of their KEGG reaction, so a group may be only a fragment of its pathway. Arrows are two-way because the pipeline did not curate directions.

Subsystems (reactions, genes):
- Purine metabolism: 59, 47
- Fatty acid biosynthesis: 44, 6
- Glycolysis / Gluconeogenesis: 32, 20
- Pyrimidine metabolism: 30, 35
- Phenylalanine, tyrosine and tryptophan biosynthesis: 28, 17
- Pyruvate metabolism: 26, 18
- Alanine, aspartate and glutamate metabolism: 26, 21
- Starch and sucrose metabolism: 24, 22
- Cysteine and methionine metabolism: 24, 20
- Valine, leucine and isoleucine biosynthesis: 24, 11
- Citrate cycle (TCA cycle): 23, 12
- Aminoacyl-tRNA biosynthesis: 22, 25
- Amino sugar and nucleotide sugar metabolism: 21, 16
- Glycine, serine and threonine metabolism: 20, 22
- Galactose metabolism: 20, 12
- One carbon pool by folate: 20, 10
- Arginine and proline metabolism: 20, 14
- Folate biosynthesis: 19, 8
- Reactions with no subsystem: 18, 21
- Carbon fixation pathways in prokaryotes: 18, 20
- Lysine biosynthesis: 15, 14
- Pantothenate and CoA biosynthesis: 15, 12
- Carbon fixation in photosynthetic organisms: 14, 9
- Peptidoglycan biosynthesis: 14, 10
- Terpenoid backbone biosynthesis: 14, 9
- Nicotinate and nicotinamide metabolism: 14, 11
- Pentose phosphate pathway: 13, 12
- Methane metabolism: 11, 15
- Valine, leucine and isoleucine degradation: 10, 3
- Propanoate metabolism: 10, 10
- Thiamine metabolism: 10, 9
- Histidine metabolism: 9, 10
- Glycerophospholipid metabolism: 9, 7
- Vitamin B6 metabolism: 9, 5
- Glyoxylate and dicarboxylate metabolism: 8, 8
- Biosynthesis of unsaturated fatty acids: 7, 5
- Cyanoamino acid metabolism: 7, 2
- Butanoate metabolism: 7, 8
- Selenocompound metabolism: 7, 7
- Glutathione metabolism: 6, 5
- Tyrosine metabolism: 6, 4
- Nitrogen metabolism: 6, 6
- D-Glutamine and D-glutamate metabolism: 6, 8
- Fructose and mannose metabolism: 5, 4
- Inositol phosphate metabolism: 5, 3
- Ubiquinone and other terpenoid-quinone biosynthesis: 5, 4
- C5-Branched dibasic acid metabolism: 5, 7
- Phenylalanine metabolism: 5, 3
- Taurine and hypotaurine metabolism: 5, 7
- Streptomycin biosynthesis: 5, 5
- Porphyrin and chlorophyll metabolism: 4, 4
- Glycerolipid metabolism: 3, 3
- Glucosinolate biosynthesis: 3, 2
- Chloroalkane and chloroalkene degradation: 3, 2
- Riboflavin metabolism: 3, 1
- Pentose and glucuronate interconversions: 2, 2
- Fatty acid degradation: 2, 4
- Sulfur metabolism: 2, 2
- Novobiocin biosynthesis: 2, 3
- Isoquinoline alkaloid biosynthesis: 2, 2
- Tropane, piperidine and pyridine alkaloid biosynthesis: 2, 2
- D-Alanine metabolism: 2, 2
- Polyketide sugar unit biosynthesis: 2, 2
- Naphthalene degradation: 2, 1
- Aminobenzoate degradation: 2, 2
- Biotin metabolism: 2, 1
- Lipoic acid metabolism: 2, 1
- beta-Alanine metabolism: 2, 1
- Primary bile acid biosynthesis: 2, 1
- Benzoxazinoid biosynthesis: 1, 1
- Biosynthesis of vancomycin group antibiotics: 1, 1
- Benzoate degradation: 1, 1
- Dioxin degradation: 1, 1
- Xylene degradation: 1, 1
- Chlorocyclohexane and chlorobenzene degradation: 1, 1
- Fatty acid elongation: 1, 4
- Tetracycline biosynthesis: 1, 2
- Aflatoxin biosynthesis: 1, 2
- Zeatin biosynthesis: 1, 1
- Lipopolysaccharide biosynthesis: 1, 1
- N-Glycan biosynthesis: 1, 1
- Phosphonate and phosphinate metabolism: 1, 1
- Phenylpropanoid biosynthesis: 1, 1
- Biosynthesis of ansamycins: 1, 1

Biomass reaction BIOMASS_REACTION: glycine + L-tyrosine zwitterion + L-aspartate(1-) + L-lysinium(1+) + L-threonine zwitterion + L-isoleucine zwitterion + L-leucine zwitterion + L-valine zwitterion + L-argininium(1+) + L-asparagine zwitterion + glutamate(1-) + L-glutamine zwitterion + L-proline + L-histidine zwitterion + L-alanine zwitterion + L-serine + L-cysteine zwitterion + L-methionine zwitterion + L-phenylalanine + L-tryptophan zwitterion + AMP + GMP(3-) + CMP + UMP(2-) + dAMP + dGMP(2-) + dCMP(2-) + dTMP + glycogen + ATP => ADP + phosphate + biomass